Pathway: Pyruvate metabolism - Arthrobacter sp. ATCC 21022
KEGG pathway arz00620
Organism: Arthrobacter sp. ATCC 21022 (Prokaryotes > Bacteria > Actinomycetota > Paenarthrobacter)
Derived from the reference map by orthology, which does not show that the pathway is active here.
Class: Metabolism > Carbohydrate metabolism

[Pyruvate oxidation, pyruvate => acetyl-CoA (module M00307, complete in this genome)]
1. Pyruvate + Thiamin diphosphate => 2-(alpha-Hydroxyethyl)thiamine diphosphate. Pyruvate + Thiamin diphosphate <=> 2-(alpha-Hydroxyethyl)thiamine diphosphate + CO2 (R00014, EC 1.2.4.1). Catalysed by pyruvate dehydrogenase E1 component subunit alpha: AUT26_09470; pyruvate dehydrogenase E1 component: AUT26_09725, AUT26_12015, AUT26_16225.
2. 2-(alpha-Hydroxyethyl)thiamine diphosphate + Enzyme N6-(lipoyl)lysine <=> [Dihydrolipoyllysine-residue acetyltransferase] S-acetyldihydrolipoyllysine + Thiamin diphosphate (R03270, EC 1.2.4.1). Catalysed by pyruvate dehydrogenase E1 component subunit alpha: AUT26_09470; pyruvate dehydrogenase E1 component: AUT26_09725, AUT26_12015, AUT26_16225.
3. [Dihydrolipoyllysine-residue acetyltransferase] S-acetyldihydrolipoyllysine <=> Acetyl-CoA + Enzyme N6-(dihydrolipoyl)lysine. Acetyl-CoA + Enzyme N6-(dihydrolipoyl)lysine <=> CoA + [Dihydrolipoyllysine-residue acetyltransferase] S-acetyldihydrolipoyllysine (R02569, EC 2.3.1.12). Catalysed by pyruvate dehydrogenase E2 component (dihydrolipoyllysine-residue acetyltransferase): AUT26_09480, AUT26_07690.
  Alternative to steps 1-3: Pyruvate => Acetyl-CoA. Pyruvate + CoA + NAD+ <=> Acetyl-CoA + CO2 + NADH + H+ (R00209, EC 1.2.1.104). Catalysed by pyruvate dehydrogenase E1 component subunit alpha: AUT26_09470; pyruvate dehydrogenase E1 component: AUT26_09725, AUT26_12015, AUT26_16225; dihydrolipoyl dehydrogenase: AUT26_07695; pyruvate dehydrogenase E2 component (dihydrolipoyllysine-residue acetyltransferase): AUT26_09480, AUT26_07690.
4. Enzyme N6-(dihydrolipoyl)lysine <=> Enzyme N6-(lipoyl)lysine. Enzyme N6-(dihydrolipoyl)lysine + NAD+ <=> Enzyme N6-(lipoyl)lysine + NADH + H+ (R07618, EC 1.8.1.4). Catalysed by dihydrolipoyl dehydrogenase: AUT26_07695.

[Phosphate acetyltransferase-acetate kinase pathway, acetyl-CoA => acetate (module M00579, complete in this genome)]
1. Acetyl-CoA <=> Acetyl phosphate. Acetyl-CoA + Orthophosphate <=> CoA + Acetyl phosphate (R00230, EC 2.3.1.8). Catalysed by phosphate acetyltransferase: AUT26_09565.
2. Acetyl phosphate <=> Acetate. ATP + Acetate <=> ADP + Acetyl phosphate (R00315, EC 2.7.2.1). Catalysed by acetate kinase: AUT26_09585.

[Further reactions]
  Phosphoenolpyruvate => Oxaloacetate. Orthophosphate + Oxaloacetate <=> H2O + Phosphoenolpyruvate + CO2 (R00345, EC 4.1.1.31). Catalysed by phosphoenolpyruvate carboxylase: AUT26_03340.
  Pyruvate <=> Phosphoenolpyruvate. ATP + Pyruvate + H2O <=> AMP + Phosphoenolpyruvate + Orthophosphate (R00199, EC 2.7.9.2). Catalysed by pyruvate, water dikinase: AUT26_09405, AUT26_09970.
  Phosphoenolpyruvate => Pyruvate. ATP + Pyruvate <=> ADP + Phosphoenolpyruvate (R00200, EC 2.7.1.40). Catalysed by pyruvate kinase: AUT26_08130.
  Acetyl phosphate => Acetate. Acetyl phosphate + H2O <=> Acetate + Orthophosphate (R00317, EC 3.6.1.7). Catalysed by acylphosphatase: AUT26_04995.
  Acetate <=> Acetyl adenylate. ATP + Acetate <=> Diphosphate + Acetyl adenylate (R00316, EC 6.2.1.1). Catalysed by acetyl-CoA synthetase: AUT26_08550, AUT26_16085, AUT26_02175.
  Acetyl adenylate <=> Acetyl-CoA. Acetyl adenylate + CoA <=> AMP + Acetyl-CoA (R00236, EC 6.2.1.1). Catalysed by acetyl-CoA synthetase: AUT26_08550, AUT26_16085, AUT26_02175.
  Acetyl-CoA => Acetoacetyl-CoA. 2 Acetyl-CoA <=> CoA + Acetoacetyl-CoA (R00238, EC 2.3.1.9). Catalysed by acetyl-CoA C-acetyltransferase: AUT26_05625, AUT26_09010, AUT26_10580, AUT26_10440, AUT26_14550, AUT26_01960.
  Acetyl-CoA => (S)-Malate. (S)-Malate + CoA <=> Acetyl-CoA + H2O + Glyoxylate (R00472, EC 2.3.3.9). Catalysed by malate synthase: AUT26_16300, AUT26_03110.
  (S)-Malate <=> Pyruvate. (S)-Malate + NAD+ <=> Pyruvate + CO2 + NADH + H+ (R00214, EC 1.1.1.38). Catalysed by malate dehydrogenase (oxaloacetate-decarboxylating): AUT26_16295, AUT26_18185.
  Pyruvate => Oxaloacetate. ATP + Pyruvate + HCO3- <=> ADP + Orthophosphate + Oxaloacetate (R00344, EC 6.4.1.1). Catalysed by pyruvate carboxylase: AUT26_07405.
  Pyruvate => Acetate. Pyruvate + Ubiquinone + H2O <=> Acetate + Ubiquinol + CO2 (R03145, EC 1.2.5.1). Catalysed by pyruvate dehydrogenase (quinone): AUT26_01555, AUT26_10025.
  Acetyl-CoA => Malonyl-CoA. ATP + Acetyl-CoA + HCO3- <=> ADP + Orthophosphate + Malonyl-CoA (R00742, EC 6.4.1.2). Catalysed by acetyl-CoA carboxylase, biotin carboxylase subunit: AUT26_04955; acetyl-CoA carboxylase biotin carboxyl carrier protein: AUT26_04960; acetyl-CoA/propionyl-CoA/long-chain acyl-CoA carboxylase, biotin carboxylase, biotin carboxyl carrier protein: AUT26_01520, AUT26_06150, AUT26_00255.
  Acetyl-CoA => alpha-Isopropylmalate. alpha-Isopropylmalate + CoA <=> Acetyl-CoA + 3-Methyl-2-oxobutanoic acid + H2O (R01213, EC 2.3.3.13). Catalysed by 2-isopropylmalate synthase: AUT26_10995.
  Phosphoenolpyruvate => Pyruvate. Nucleoside triphosphate + Pyruvate <=> NDP + Phosphoenolpyruvate (R02320, EC 2.7.1.40). Catalysed by pyruvate kinase: AUT26_08130.
  Oxaloacetate <=> Phosphoenolpyruvate. GTP + Oxaloacetate <=> GDP + Phosphoenolpyruvate + CO2 (R00431, EC 4.1.1.32). Catalysed by phosphoenolpyruvate carboxykinase (GTP): AUT26_03600.
  Oxaloacetate <=> Phosphoenolpyruvate. ITP + Oxaloacetate <=> IDP + Phosphoenolpyruvate + CO2 (R00726, EC 4.1.1.32). Catalysed by phosphoenolpyruvate carboxykinase (GTP): AUT26_03600.
  (S)-Malate <=> Fumarate. (S)-Malate <=> Fumarate + H2O (R01082, EC 4.2.1.2). Catalysed by fumarate hydratase, class II: aspA (AUT26_05715).
  (S)-Malate <=> Oxaloacetate. (S)-Malate + FAD <=> Oxaloacetate + FADH2 (R01257, EC 1.1.5.4). Catalysed by malate dehydrogenase (quinone): AUT26_12455.
  (S)-Lactate => Pyruvate. (S)-Lactate + 2 Ferricytochrome c <=> Pyruvate + 2 Ferrocytochrome c + 2 H+ (R00196, EC 1.1.2.3). Catalysed by L-lactate dehydrogenase (cytochrome): AUT26_15920.
  Ethanol <=> Acetaldehyde. Ethanol + NADP+ <=> Acetaldehyde + NADPH + H+ (R00746, EC 1.1.1.2). Catalysed by alcohol dehydrogenase (NADP+): AUT26_10110, AUT26_12925.
  Acetaldehyde <=> Acetyl-CoA. Acetaldehyde + CoA + NAD+ <=> Acetyl-CoA + NADH + H+ (R00228, EC 1.2.1.10). Catalysed by acetaldehyde dehydrogenase: AUT26_08905.
  Acetaldehyde <=> Acetate. Acetaldehyde + NADP+ + H2O <=> Acetate + NADPH + H+ (R00711, EC 1.2.1.-). Catalysed by aldehyde dehydrogenase: AUT26_15035.
  Ethanol <=> Acetaldehyde. Ethanol + NAD+ <=> Acetaldehyde + NADH + H+ (R00754, EC 1.1.1.1). Catalysed by alcohol dehydrogenase, propanol-preferring: AUT26_09435.
  (R)-S-Lactoylglutathione => (R)-Lactate. (R)-S-Lactoylglutathione + H2O <=> Glutathione + (R)-Lactate (R01736, EC 3.1.2.6). Catalysed by hydroxyacylglutathione hydrolase: AUT26_15080, AUT26_17750.

[Compounds on the reference map, across all species]
Pyruvate; Acetyl-CoA; Acetate; Oxaloacetate; Succinate; Formate; Thiamin diphosphate; Phosphoenolpyruvate; Malonyl-CoA; Acetaldehyde; Fumarate; (S)-Malate; (S)-Lactate; Acetyl phosphate; (R)-Lactate; Acetoacetyl-CoA; (S)-Lactaldehyde; Ethanol; Methylglyoxal; (R)-Lactaldehyde; (R)-2-Hydroxybutane-1,2,4-tricarboxylate; (R)-2-Ethylmalate; alpha-Isopropylmalate; Acetylenedicarboxylate; (R)-S-Lactoylglutathione; 2-Hydroxyethylenedicarboxylate; 2-(alpha-Hydroxyethyl)thiamine diphosphate; Acetyl adenylate; 2-Propylmalate; Enzyme N6-(lipoyl)lysine; Enzyme N6-(dihydrolipoyl)lysine; [Dihydrolipoyllysine-residue acetyltransferase] S-acetyldihydrolipoyllysine

[Modules complete in this genome]
  Phosphate acetyltransferase-acetate kinase pathway, acetyl-CoA => acetate (M00579)
  Pyruvate oxidation, pyruvate => acetyl-CoA (M00307)

[Related pathways]
  Glycolysis / Gluconeogenesis; Citrate cycle (TCA cycle); Fatty acid biosynthesis; Alanine, aspartate and glutamate metabolism; Glycine, serine and threonine metabolism; Valine, leucine and isoleucine biosynthesis; Lysine biosynthesis; Glyoxylate and dicarboxylate metabolism; Propanoate metabolism; Butanoate metabolism; Nicotinate and nicotinamide metabolism
